MetaCyc:beta-alanine biosynthesis II in Arabidopsis thaliana
Subsystem of Model Exported from COBRA Toolbox (emilpaulitz/PCM), a genome-scale metabolic model of Arabidopsis thaliana. It holds 4 reactions and 2 genes.

- Adenosine 5-triphosphate + 4 H+, proton + Propanoate + Coenzyme A + 0.00175458 prot_Q84P21 -> Adenosine 5-monophosphate + Diphosphate, Pyrophosphate + Propanoyl-CoA in the chloroplast. Propanoate:CoA ligase (AMP-forming) (EC 6.2.1.1), encoded by OPCL1.
- Adenosine 5-triphosphate + 4 H+, proton + Propanoate + Coenzyme A + 0.00241989 prot_B9DGD6 -> Adenosine 5-monophosphate + Diphosphate, Pyrophosphate + Propanoyl-CoA in the chloroplast. Propanoate:CoA ligase (AMP-forming) (EC 6.2.1.1), encoded by ACS.
- 3-Hydroxypropanoate + Nicotinamide adenine dinucleotide + 0.306794 prot_standard -> Nicotinamide adenine dinucleotide - reduced + H+, proton + 3-Oxopropanoate in the chloroplast. 3-hydroxypropanoate:NAD+ oxidoreductase (EC 1.1.1.59), no gene assigned. Evidence and GPR from Uniprot or BRENDA
- Nicotinamide adenine dinucleotide - reduced + H+, proton + 3-Oxopropanoate + 0.306794 prot_standard -> 3-Hydroxypropanoate + Nicotinamide adenine dinucleotide in the chloroplast. 3-hydroxypropanoate:NAD+ oxidoreductase (reversible) (EC 1.1.1.59), no gene assigned. Evidence and GPR from Uniprot or BRENDA

Genes: OPCL1, ACS